Carbon fixation pathways in prokaryotes - Haemophilus influenzae 86-028NP (nontypeable)
KEGG pathway hit00720
Organism: Haemophilus influenzae 86-028NP (nontypeable) (Prokaryotes > Bacteria > other Gammaproteobacteria > Haemophilus)
Derived from the reference map by orthology, which does not show that the pathway is active here.
Class: Metabolism > Energy metabolism

Phosphate acetyltransferase-acetate kinase pathway, acetyl-CoA => acetate (module M00579, complete in this genome):
1) Acetyl-CoA <=> Acetyl phosphate. Acetyl-CoA + Orthophosphate <=> CoA + Acetyl phosphate (R00230, EC 2.3.1.8). Catalysed by phosphate acetyltransferase: pta (NTHI1374).
2) Acetyl phosphate <=> Acetate. ATP + Acetate <=> ADP + Acetyl phosphate (R00315, EC 2.7.2.1). Catalysed by acetate kinase: ackA (NTHI1375).

Further reactions:
Acetyl-CoA => Malonyl-CoA. ATP + Acetyl-CoA + HCO3- <=> ADP + Orthophosphate + Malonyl-CoA (R00742, EC 6.4.1.2). Catalysed by acetyl-CoA carboxylase, biotin carboxylase subunit: accC (NTHI1145); acetyl-CoA carboxylase carboxyl transferase subunit alpha: accA (NTHI0528); acetyl-CoA carboxylase carboxyl transferase subunit beta: accD (NTHI1904); acetyl-CoA carboxylase biotin carboxyl carrier protein: accB (NTHI1144).
Succinate <=> Fumarate. Quinone + Succinate <=> Hydroquinone + Fumarate (R02164, EC 1.3.5.1). Catalysed by succinate dehydrogenase flavoprotein subunit: frdA (NTHI1002); succinate dehydrogenase iron-sulfur subunit: frdB (NTHI1000); succinate dehydrogenase subunit C: frdC (NTHI0999); succinate dehydrogenase subunit D: frdD (NTHI0998).
Fumarate <=> (S)-Malate. (S)-Malate <=> Fumarate + H2O (R01082, EC 4.2.1.2). Catalysed by fumarate hydratase, class II: fumC (NTHI1749).
Acetoacetyl-CoA => Acetyl-CoA. 2 Acetyl-CoA <=> CoA + Acetoacetyl-CoA (R00238, EC 2.3.1.9). Catalysed by acetyl-CoA C-acetyltransferase: atoB (NTHI0932).
Phosphoenolpyruvate => Oxaloacetate. Orthophosphate + Oxaloacetate <=> H2O + Phosphoenolpyruvate + CO2 (R00345, EC 4.1.1.31). Catalysed by phosphoenolpyruvate carboxylase: ppc (NTHI1403).
Oxaloacetate => (S)-Malate. (S)-Malate + NAD+ <=> Oxaloacetate + NADH + H+ (R00342, EC 1.1.1.37). Catalysed by malate dehydrogenase: mdh (NTHI1381).
Succinate => Succinyl-CoA. ATP + Succinate + CoA <=> ADP + Orthophosphate + Succinyl-CoA (R00405, EC 6.2.1.5). Catalysed by succinyl-CoA synthetase alpha subunit: sucD (NTHI1368); succinyl-CoA synthetase beta subunit: sucC (NTHI1367).
10-Formyltetrahydrofolate => 5,10-Methenyltetrahydrofolate. 5,10-Methenyltetrahydrofolate + H2O <=> 10-Formyltetrahydrofolate + H+ (R01655, EC 3.5.4.9). Catalysed by methylenetetrahydrofolate dehydrogenase (NADP+) / methenyltetrahydrofolate cyclohydrolase: folD (NTHI0864).
5,10-Methenyltetrahydrofolate => 5,10-Methylenetetrahydrofolate. 5,10-Methylenetetrahydrofolate + NADP+ <=> 5,10-Methenyltetrahydrofolate + NADPH (R01220, EC 1.5.1.5). Catalysed by methylenetetrahydrofolate dehydrogenase (NADP+) / methenyltetrahydrofolate cyclohydrolase: folD.
5,10-Methylenetetrahydrofolate => 5-Methyltetrahydrofolate. 5-Methyltetrahydrofolate + NAD+ <=> 5,10-Methylenetetrahydrofolate + NADH + H+ (R07168, EC 1.5.1.54). Catalysed by methylenetetrahydrofolate reductase (NADH): metF (NTHI1686).

Modules complete in this genome:
Phosphate acetyltransferase-acetate kinase pathway, acetyl-CoA => acetate (M00579)
